AGORA2 Escherichia coli p0305293 4: Others
Organism: Escherichia coli p0305293 4
4 reactions and 4 genes.

reaction | equation | compartment | EC | gene rule | PMID
Carnityl-CoA dehydratse | L-Carnitinyl-CoA <-> crotonobetainyl-CoA + H2O | cytosol | 4.2.1.149 | ECP03052934_RS02300 | -
2,3-dihydroxybenzoate adenylate synthase | 2,3-Dihydroxybenzoate + ATP + H+ -> (2,3-Dihydroxybenzoyl)adenylate + Diphosphate | cytosol | 2.7.7.58 | ECP03052934_RS04985 | -
NADPH protein-disulfide oxidoreductase | NADP+ + Protein dithiol <-> H+ + NADPH + Protein disulfide | cytosol | - | ECP03052934_RS24480 | -
Peptide-methionine thioredoxin-disulfide S-oxidoreductase | H2O + Peptide-L-methionine + Oxidized thioredoxin <-> Peptide-L-methionine (R)-S-oxide + Reduced thioredoxin | cytosol | - | ECP03052934_RS11860 | -

Genes: ECP03052934_RS02300, ECP03052934_RS04985, ECP03052934_RS24480, ECP03052934_RS11860